One subsystem of KBase model GCF_001484065.1, a genome-scale metabolic model of Pannonibacter phragmitetus: 10 reactions.
The model file names no subsystems; reactions are grouped by the subsystem or pathway that their identifiers have in BiGG, VMH, KEGG or MetaCyc, so a group may be only a fragment of its pathway.

1. LPS heptose kinase I (LPS core synthesis)
   ATP + heptosyl-heptosyl-kdo2-lipidA -> ADP + 4 H+ + phospho-heptosyl-heptosyl-kdo2-lipidA  (cytosol)

2. heptosyltransferase III (LPS core synthesis)
   ADP-L-glycero-D-manno-heptose + phospho-heptosyl-heptosyl-kdo2-lipidA -> ADP + heptosyl-phospho-heptosyl-heptosyl-kdo2-lipidA  (cytosol)

3. LPS heptose kinase II (LPS core synthesis)
   ATP + heptosyl-phospho-heptosyl-heptosyl-kdo2-lipidA -> ADP + H+ + phospho-heptosyl-phospho-heptosyl-heptosyl-kdo2-lipidA  (cytosol)

4. 3-deoxy-D-manno-octulosonic acid transferase III (LPS core biosynthesis)
   CMP-KDO + phospho-heptosyl-phospho-heptosyl-heptosyl-kdo2-lipidA -> CMP + H+ + kdo-phospho-heptosyl-phospho-heptosyl-heptosyl-kdo2-lipidA  (cytosol)

5. rhamnosyltransferase I (LPS core biosynthesis)
   4 H+ + dTDP-rhamnose + kdo-phospho-heptosyl-phospho-heptosyl-heptosyl-kdo2-lipidA -> dTDP + inner core oligosaccharide lipid A  (cytosol)

6. glucosyltransferase I (LPS core synthesis)
   UDP-glucose + inner core oligosaccharide lipid A -> UDP + 4 H+ + glucosyl-inner core oligosaccharide lipid A  (cytosol)

7. galactosyltransferase I (LPS core synthesis)
   UDP-glucose + glucosyl-inner core oligosaccharide lipid A -> UDP + galactosyl-glucosyl-inner core oligosaccharide lipid A  (cytosol)

8. glucosyltransferase II (LPS core synthesis)
   UDP-glucose + galactosyl-glucosyl-inner core oligosaccharide lipid A -> UDP + glucosyl-galactosyl-glucosyl-inner core oligosaccharide lipid A  (cytosol)

9. glucosyltransferase III (LPS core synthesis)
   UDP-glucose + glucosyl-galactosyl-glucosyl-inner core oligosaccharide lipid A -> UDP + glucosyl-glucosyl-galactosyl-glucosyl-inner core oligosaccharide lipid A  (cytosol)

10. heptosyltransferase IV (LPS core synthesis)
   ADP-L-glycero-D-manno-heptose + glucosyl-glucosyl-galactosyl-glucosyl-inner core oligosaccharide lipid A -> ADP + core oligosaccharide lipid A  (cytosol)

Subsystem: Lipopolysaccharide Biosynthesis / Recycling